One subsystem of AGORA2 Stenotrophomonas maltophilia D457, a genome-scale metabolic model of Stenotrophomonas maltophilia D457, version 2.01: 5 reactions and 3 genes.

- ATP + H+ + Propionate -> Propinol adenylate + Diphosphate in the cytosol. Propanoate:CoA ligase (AMP-forming) irreversible, encoded by g.25005.CDS.4020.
- Propinol adenylate + CoA <-> AMP + H+ + Propanoyl-CoA in the cytosol. Propinol Adenylate:Coa Ligase (AMP-Forming) Ec:6.2.1.17 Ec:6.2.1.1, encoded by g.25005.CDS.4020.
- ATP + D-glycerate -> 3-Phospho-D-glycerate + ADP + H+ in the cytosol. ATP:(R)-Glycerate 3-Phosphotransferase Ec:2.7.1.31, encoded by g.25005.CDS.1538.
- Isocitrate + NADP+ <-> oxalatosuccinate(3-) + H+ + NADPH in the cytosol. Isocitrate:NADP+ Oxidoreductase (Decarboxylating) Ec:1.1.1.42, encoded by g.25005.CDS.3603.
- oxalatosuccinate(3-) + H+ -> 2-Oxoglutarate + CO2 in the cytosol. Oxalosuccinate:NADP+ Oxidoreductase (Decarboxylating) Ec:1.1.1.42, encoded by g.25005.CDS.3603.

Subsystem: Unassigned